Pathway: Metabolic pathways - Centruroides vittatus (striped bark scorpion) (part 8 of 8)
KEGG pathway cvs01100
Organism: Centruroides vittatus (striped bark scorpion) (Eukaryotes > Animals > other Arthropods > Chelicerates)
Genes are placed on KEGG's reference pathway by orthology. The organism may not use every step.
Only part of this genome's gene assignments is listed here.

[Further reactions]
  4-Trimethylammoniobutanal <=> 4-Trimethylammoniobutanoate. 4-Trimethylammoniobutanal + NAD+ + H2O <=> 4-Trimethylammoniobutanoate + NADH + H+ (R03283, EC 1.2.1.3, 1.2.1.47). Catalysed by aldehyde dehydrogenase (NAD+): 136972287, Aldh; aldehyde dehydrogenase family 9 member A1: 136969160; aldehyde dehydrogenase family 7 member A1: Aldh7A1.
  4-Trimethylammoniobutanoate <=> Carnitine. 4-Trimethylammoniobutanoate + 2-Oxoglutarate + Oxygen <=> Carnitine + Succinate + CO2 (R02397, EC 1.14.11.1). Catalysed by gamma-butyrobetaine dioxygenase: 136977990.
  Pseudouridine <=> Pseudouridine 5'-phosphate. ATP + Pseudouridine <=> ADP + Pseudouridine 5'-phosphate (R03315, EC 2.7.1.83). Catalysed by pseudouridylate synthase / pseudouridine kinase: 136973217.
  Protein lysine <=> Procollagen 5-hydroxy-L-lysine. Protein lysine + 2-Oxoglutarate + Oxygen <=> Procollagen 5-hydroxy-L-lysine + Succinate + CO2 (R03376, EC 1.14.11.4). Catalysed by procollagen-lysine,2-oxoglutarate 5-dioxygenase, invertebrate: Plod (136986486).
  Procollagen 5-hydroxy-L-lysine <=> 5-(D-Galactosyloxy)-L-lysine-procollagen. UDP-alpha-D-galactose + Procollagen 5-hydroxy-L-lysine <=> UDP + 5-(D-Galactosyloxy)-L-lysine-procollagen (R03380, EC 2.4.1.50). Catalysed by collagen beta-1,O-galactosyltransferase: 136972854.
  L-Hydroxylysine <=> 5-Phosphooxy-L-lysine. GTP + L-Hydroxylysine <=> GDP + 5-Phosphooxy-L-lysine (R03378, EC 2.7.1.81). Catalysed by hydroxylysine kinase: 136973152.
  1D-myo-Inositol 3,4,5,6-tetrakisphosphate <=> 1D-myo-Inositol 1,3,4,5,6-pentakisphosphate. ATP + 1D-myo-Inositol 3,4,5,6-tetrakisphosphate <=> ADP + 1D-myo-Inositol 1,3,4,5,6-pentakisphosphate (R03479, EC 2.7.1.134). Catalysed by inositol-1,3,4-trisphosphate 5/6-kinase / inositol-tetrakisphosphate 1-kinase: 136969584.
  Phylloquinone <=> Vitamin K1 epoxide. Phylloquinone + Oxidized dithiothreitol + H2O <=> Vitamin K1 epoxide + Dithiothreitol (R03511, EC 1.17.4.4). Catalysed by vitamin-K-epoxide reductase (warfarin-sensitive): Vkor (136970546).
  Vitamin K1 epoxide <=> Phylloquinol. Gla protein + Vitamin K1 epoxide + H2O <=> Gla protein precursor + Phylloquinol + CO2 + Oxygen (R05144, EC 4.1.1.90). Catalysed by vitamin K-dependent gamma-carboxylase: GC (136978552).
  2-Hydroxyglutarate <=> 2-Oxoglutarate. 2-Hydroxyglutarate + FAD <=> 2-Oxoglutarate + FADH2 (R03534, EC 1.1.99.2). Catalysed by 2-hydroxyglutarate dehydrogenase: L2HGDH (136988106).
  Carbamate <=> Carbamoyl phosphate. ATP + Carbamate <=> ADP + Carbamoyl phosphate (R01395, EC 6.3.5.5). Catalysed by carbamoyl-phosphate synthase / aspartate carbamoyltransferase / dihydroorotase: r.
  L-Selenocysteine <=> L-Alanine + Hydrogen selenide. L-Selenocysteine + Reduced acceptor <=> Hydrogen selenide + L-Alanine + Acceptor (R03599, EC 4.4.1.16). Catalysed by selenocysteine lyase: 136986884.
  Hydrogen selenide <=> Selenophosphoric acid. ATP + Hydrogen selenide + H2O <=> AMP + Selenophosphoric acid + Orthophosphate (R03595, EC 2.7.9.3). Catalysed by selenide, water dikinase: Sps1 (136986609).
  Selenophosphoric acid <=> L-Selenocysteinyl-tRNA(Sec). O-Phosphoseryl-tRNA(Sec) + Selenophosphoric acid + H2O <=> L-Selenocysteinyl-tRNA(Sec) + 2 Orthophosphate (R08224, EC 2.9.1.2). Catalysed by O-phospho-L-seryl-tRNASec:L-selenocysteinyl-tRNA synthase: SecS (136972621).
  Linoleate <=> Phosphatidylcholine. Phosphatidylcholine + H2O <=> 1-Acyl-sn-glycero-3-phosphocholine + Linoleate (R07064, EC 3.1.1.4). Catalysed by secretory phospholipase A2: GXIVsPLA2, 136974271, 136981833, 136983082; cytosolic phospholipase A2: 136990912; calcium-independent phospholipase A2: iPLA2-VIA.
  Glutaminyl-tRNA <=> L-Glutamine. ATP + L-Glutamine + tRNA(Gln) <=> AMP + Diphosphate + Glutaminyl-tRNA (R03652, EC 6.1.1.18). Catalysed by glutaminyl-tRNA synthetase: GlnRS (136989862).
  2-Dehydro-3-deoxy-L-fuconate <=> L-Fuconate. L-Fuconate <=> 2-Dehydro-3-deoxy-L-fuconate + H2O (R03688, EC 4.2.1.68). Catalysed by L-fuconate dehydratase: 136986459.
  Aminoacetone <=> Methylglyoxal. Aminoacetone + H2O + Oxygen <=> Methylglyoxal + Ammonia + Hydrogen peroxide (R02529, EC 1.4.3.4). Catalysed by monoamine oxidase: 136981088.
  Tryparedoxin <=> Tryparedoxin disulfide. 2'-Deoxyribonucleoside diphosphate + Tryparedoxin disulfide + H2O <=> Ribonucleoside diphosphate + Tryparedoxin (R08363, EC 1.17.4.1). Catalysed by ribonucleoside-diphosphate reductase subunit M1: RnrL, 136972316; ribonucleoside-diphosphate reductase subunit M2: RnrS.
  Protein lysine <=> Protein N6-methyl-L-lysine. Protein lysine + S-Adenosyl-L-methionine <=> Protein N6-methyl-L-lysine + S-Adenosyl-L-homocysteine (R03875, EC 2.1.1.354, 2.1.1.355, 2.1.1.356, 2.1.1.357, 2.1.1.359, 2.1.1.367, 2.1.1.60). Catalysed by [histone H3]-lysine9 N-methyltransferase (ecotropic virus integration site 1 protein): 136976311; [histone H3]-lysine9 N-trimethyltransferase SUV39H: 136987240; [histone H3]-lysine36 N-trimethyltransferase: Set2 (136988022); [histone H3]-lysine36 N-dimethyltransferase NSD2: NSD (136980667); [histone H3]-lysine4/36 N-trimethyltransferase SMYD: 136990029; [histone H3]-lysine27 N-trimethyltransferase EZH2: E(z) (136972897); calmodulin-lysine N-methyltransferase: 136983648.
  Protein N6-methyl-L-lysine <=> Protein N6,N6-dimethyl-L-lysine. S-Adenosyl-L-methionine + Protein N6-methyl-L-lysine <=> S-Adenosyl-L-homocysteine + Protein N6,N6-dimethyl-L-lysine (R04866, EC 2.1.1.354, 2.1.1.355, 2.1.1.356, 2.1.1.357, 2.1.1.359, 2.1.1.362, 2.1.1.60). Catalysed by [histone H3]-lysine9 N-trimethyltransferase SUV39H: 136987240; [histone H3]-lysine36 N-trimethyltransferase: Set2; [histone H3]-lysine36 N-dimethyltransferase NSD2: NSD; [histone H3]-lysine4/36 N-trimethyltransferase SMYD: 136990029; [histone H4]-N-methyl-L-lysine20 N-methyltransferase: Hmt4-20 (136989330); [histone H3]-lysine27 N-trimethyltransferase EZH2: E(z); calmodulin-lysine N-methyltransferase: 136983648.
  Protein N6,N6-dimethyl-L-lysine <=> Protein N6,N6,N6-trimethyl-L-lysine. S-Adenosyl-L-methionine + Protein N6,N6-dimethyl-L-lysine <=> S-Adenosyl-L-homocysteine + Protein N6,N6,N6-trimethyl-L-lysine (R04867, EC 2.1.1.354, 2.1.1.355, 2.1.1.356, 2.1.1.359, 2.1.1.60). Catalysed by [histone H3]-lysine9 N-trimethyltransferase SUV39H: 136987240; [histone H3]-lysine36 N-trimethyltransferase: Set2; [histone H3]-lysine36 N-dimethyltransferase NSD2: NSD; [histone H3]-lysine4/36 N-trimethyltransferase SMYD: 136990029; [histone H3]-lysine27 N-trimethyltransferase EZH2: E(z); calmodulin-lysine N-methyltransferase: 136983648.
  Glutaminyl-tRNA <=> L-Glutamyl-tRNA(Gln). Glutaminyl-tRNA + L-Glutamate + Orthophosphate + ADP <=> L-Glutamyl-tRNA(Gln) + L-Glutamine + ATP + H2O (R03905, EC 6.3.5.7). Catalysed by aspartyl-tRNA(Asn)/glutamyl-tRNA(Gln) amidotransferase subunit A: GatA (136974803); aspartyl-tRNA(Asn)/glutamyl-tRNA(Gln) amidotransferase subunit B: GatB (136985235); aspartyl-tRNA(Asn)/glutamyl-tRNA(Gln) amidotransferase subunit C: GatC (136980913).
  3-Hydroxyisovaleryl-CoA <=> 3-Methylcrotonyl-CoA. 3-Hydroxyisovaleryl-CoA <=> 3-Methylcrotonyl-CoA + H2O (R04137, EC 4.2.1.17). Catalysed by enoyl-CoA hydratase: 136988902; enoyl-CoA hydratase / long-chain 3-hydroxyacyl-CoA dehydrogenase: Mtpalpha.
  2-Acyl-1-alkyl-sn-glycero-3-phosphate <=> 1-Alkyl-2-acylglycerol. 2-Acyl-1-alkyl-sn-glycero-3-phosphate + H2O <=> 1-Alkyl-2-acylglycerol + Orthophosphate (R04162, EC 3.1.3.4). Catalysed by phospholipid phosphatase: 136983162, 136983163, 136985950.
  Globoside <=> alpha-D-Galactosyl-(1->4)-beta-D-galactosyl-(1->4)-beta-D-glucosyl-(1<->1)-ceramide. alpha-D-Galactosyl-(1->4)-beta-D-galactosyl-(1->4)-beta-D-glucosyl-(1<->1)-ceramide + N-Acetyl-D-galactosamine <=> Globoside + H2O (R04184, EC 3.2.1.52). Catalysed by hexosaminidase: 136990417.
  (2S,3S)-3-Hydroxy-2-methylbutanoyl-CoA <=> 2-Methylacetoacetyl-CoA. (2S,3S)-3-Hydroxy-2-methylbutanoyl-CoA + NAD+ <=> 2-Methylacetoacetyl-CoA + NADH + H+ (R04203, EC 1.1.1.178, 1.1.1.35). Catalysed by 3-hydroxyacyl-CoA dehydrogenase: 136985111; 3-hydroxyacyl-CoA dehydrogenase / 3-hydroxy-2-methylbutyryl-CoA dehydrogenase: 136980625, scu (136982669).
  (2S,3S)-3-Hydroxy-2-methylbutanoyl-CoA <=> 2-Methylbut-2-enoyl-CoA. (2S,3S)-3-Hydroxy-2-methylbutanoyl-CoA <=> 2-Methylbut-2-enoyl-CoA + H2O (R04204, EC 4.2.1.17). Catalysed by enoyl-CoA hydratase: 136988902; enoyl-CoA hydratase / long-chain 3-hydroxyacyl-CoA dehydrogenase: Mtpalpha.
  2-Methylbut-2-enoyl-CoA <=> (S)-2-Methylbutanoyl-CoA. (S)-2-Methylbutanoyl-CoA + Acceptor <=> 2-Methylbut-2-enoyl-CoA + Reduced acceptor (R03172, EC 1.3.8.1, 1.3.8.5, 1.3.8.7). Catalysed by butyryl-CoA dehydrogenase: Arc42; acyl-CoA dehydrogenase: Mcad; short-chain 2-methylacyl-CoA dehydrogenase: 136981419.
  2-Aminoethylphosphonate <=> CMP-2-aminoethylphosphonate. CTP + 2-Aminoethylphosphonate <=> Diphosphate + CMP-2-aminoethylphosphonate (R04247, EC 2.7.7.14). Catalysed by ethanolamine-phosphate cytidylyltransferase: Pect.
  CMP-2-aminoethylphosphonate <=> Diacylglyceryl-2-aminoethylphosphonate. CMP-2-aminoethylphosphonate + 1,2-Diacyl-sn-glycerol <=> CMP + Diacylglyceryl-2-aminoethylphosphonate (R04920, EC 2.7.8.1). Catalysed by ethanolaminephosphotransferase: 136975103.
  trans-3-Hydroxy-L-proline <=> 1-Pyrroline-2-carboxylate. trans-3-Hydroxy-L-proline <=> 1-Pyrroline-2-carboxylate + H2O (R04374, EC 4.2.1.77). Catalysed by trans-L-3-hydroxyproline dehydratase: 136980276.
  O-1-Alk-1-enyl-2-acyl-sn-glycero-3-phosphoethanolamine <=> 1-Alkyl-2-acylglycerophosphoethanolamine. 1-Alkyl-2-acylglycerophosphoethanolamine + 2 Ferrocytochrome b5 + Oxygen + 2 H+ <=> O-1-Alk-1-enyl-2-acyl-sn-glycero-3-phosphoethanolamine + 2 Ferricytochrome b5 + 2 H2O (R04571, EC 1.14.19.77). Catalysed by plasmanylethanolamine desaturase: Kua (136970458).
  O-1-Alk-1-enyl-2-acyl-sn-glycero-3-phosphoethanolamine <=> 1-Alkenyl-2-acylglycerol. O-1-Alk-1-enyl-2-acyl-sn-glycero-3-phosphoethanolamine + CMP <=> 1-Alkenyl-2-acylglycerol + CDP-ethanolamine (R07384, EC 2.7.8.1). Catalysed by ethanolaminephosphotransferase: 136975103.
  O-1-Alk-1-enyl-2-acyl-sn-glycero-3-phosphoethanolamine <=> 2-Acyl-1-(1-alkenyl)-sn-glycero-3-phosphate. O-1-Alk-1-enyl-2-acyl-sn-glycero-3-phosphoethanolamine + H2O <=> 2-Acyl-1-(1-alkenyl)-sn-glycero-3-phosphate + Ethanolamine (R07385, EC 3.1.4.4). Catalysed by phospholipase D1/2: Pld, 136990544; phospholipase D3/4: 136983653.
  Phosphatidylinositol-3,4,5-trisphosphate <=> 1-Phosphatidyl-D-myo-inositol 4,5-bisphosphate. Phosphatidylinositol-3,4,5-trisphosphate + H2O <=> 1-Phosphatidyl-D-myo-inositol 4,5-bisphosphate + Orthophosphate (R04513, EC 3.1.3.67). Catalysed by phosphatidylinositol-3,4,5-trisphosphate 3-phosphatase and dual-specificity protein phosphatase PTEN: 136983408.
  Phosphatidylinositol-3,4,5-trisphosphate <=> 1-Phosphatidyl-D-myo-inositol 4,5-bisphosphate. ATP + 1-Phosphatidyl-D-myo-inositol 4,5-bisphosphate <=> ADP + Phosphatidylinositol-3,4,5-trisphosphate (R04545, EC 2.7.1.153). Catalysed by phosphatidylinositol-4,5-bisphosphate 3-kinase catalytic subunit alpha/beta/delta: 136976993, Pi3K92E (136990053).
  N-Acetyl-D-galactosaminyl-(N-acetylneuraminyl)-D-galactosyl-D-glucosylceramide <=> GM3. N-Acetyl-D-galactosaminyl-(N-acetylneuraminyl)-D-galactosyl-D-glucosylceramide + H2O <=> GM3 + N-Acetyl-D-galactosamine (R04586, EC 3.2.1.52). Catalysed by hexosaminidase: 136990417.
  5-Hydroxyindoleacetaldehyde <=> 5-Hydroxyindoleacetate. 5-Hydroxyindoleacetaldehyde + NAD+ + H2O <=> 5-Hydroxyindoleacetate + H+ + NADH (R04903, EC 1.2.1.3). Catalysed by aldehyde dehydrogenase (NAD+): 136972287, Aldh; aldehyde dehydrogenase family 9 member A1: 136969160; aldehyde dehydrogenase family 7 member A1: Aldh7A1.
  5-Hydroxykynurenamine <=> 4,6-Dihydroxyquinoline. 5-Hydroxykynurenamine + H2O + Oxygen <=> 4,6-Dihydroxyquinoline + Ammonia + Hydrogen peroxide + H2O (R04908, EC 1.4.3.4). Catalysed by monoamine oxidase: 136981088.
  5-Hydroxykynurenamine <=> 5-Hydroxykynurenine. 5-Hydroxykynurenamine + CO2 <=> 5-Hydroxykynurenine (R04909, EC 4.1.1.28). Catalysed by aromatic-L-amino-acid/L-tryptophan decarboxylase: 136979688.
  Se-Methyl-L-selenocysteine <=> Methaneselenol. Se-Methyl-L-selenocysteine + H2O <=> Pyruvate + Ammonia + Methaneselenol (R09366, EC 4.4.1.1, 4.4.1.13). Catalysed by kynurenine---oxoglutarate transaminase / cysteine-S-conjugate beta-lyase / glutamine---phenylpyruvate transaminase: Kyat; cystathionine gamma-lyase: Cth, 136975653.
  L-Selenocystathionine <=> Selenohomocysteine. L-Selenocystathionine + H2O <=> Selenohomocysteine + Ammonia + Pyruvate (R04941, EC 4.4.1.13). Catalysed by kynurenine---oxoglutarate transaminase / cysteine-S-conjugate beta-lyase / glutamine---phenylpyruvate transaminase: Kyat.
  Selenohomocysteine <=> L-Selenomethionine. Selenohomocysteine + 5-Methyltetrahydropteroyltri-L-glutamate <=> L-Selenomethionine + Tetrahydropteroyltri-L-glutamate (R09365, EC 2.1.1.13). Catalysed by 5-methyltetrahydrofolate--homocysteine methyltransferase: 136979298.
  L-Selenomethionine <=> Methaneselenol. L-Selenomethionine + H2O <=> Methaneselenol + Ammonia + 2-Oxobutanoate (R04770, EC 4.4.1.1). Catalysed by cystathionine gamma-lyase: Cth, 136975653.
  L-Selenomethionine <=> Selenomethionyl-tRNA(Met). ATP + L-Selenomethionine + tRNA(Met) <=> AMP + Diphosphate + Selenomethionyl-tRNA(Met) (R04773, EC 6.1.1.10). Catalysed by methionyl-tRNA synthetase: MetRS-m (136968344), MetRS (136978716).
  D-Urobilinogen <=> Bilirubin beta-diglucuronide. Bilirubin beta-diglucuronide + 2 H2O + 3 Reduced acceptor <=> D-Urobilinogen + 2 D-Glucuronate + 3 Acceptor (R04979, EC 3.2.1.31). Catalysed by beta-glucuronidase: 136978441.
  GA2 <=> Lactosylceramide. GA2 + H2O <=> Lactosylceramide + N-Acetyl-D-galactosamine (R03492, EC 3.2.1.52). Catalysed by hexosaminidase: 136990417.
  trans-3-Chloroacrylic acid <=> trans-3-Chloroallyl aldehyde. trans-3-Chloroallyl aldehyde + H2O <=> trans-3-Chloroacrylic acid + 2 H+ (R05237, EC 1.2.1.3). Catalysed by aldehyde dehydrogenase (NAD+): 136972287, Aldh.
  trans-3-Chloroallyl aldehyde <=> trans-3-Chloro-2-propene-1-ol. trans-3-Chloro-2-propene-1-ol + NAD+ <=> trans-3-Chloroallyl aldehyde + NADH + H+ (R05233, EC 1.1.1.1). Catalysed by S-(hydroxymethyl)glutathione dehydrogenase / alcohol dehydrogenase: 136972139.
  cis-3-Chloroacrylic acid <=> cis-3-Chloroallyl aldehyde. cis-3-Chloroallyl aldehyde + H2O <=> cis-3-Chloroacrylic acid + 2 H+ (R05238, EC 1.2.1.3). Catalysed by aldehyde dehydrogenase (NAD+): 136972287, Aldh.
  cis-3-Chloroallyl aldehyde <=> cis-3-Chloro-2-propene-1-ol. cis-3-Chloro-2-propene-1-ol + NAD+ <=> cis-3-Chloroallyl aldehyde + NADH + H+ (R05234, EC 1.1.1.1). Catalysed by S-(hydroxymethyl)glutathione dehydrogenase / alcohol dehydrogenase: 136972139.
  Chloroacetic acid <=> Chloroacetaldehyde. Chloroacetaldehyde + NAD+ + H2O <=> Chloroacetic acid + NADH + H+ (R05286, EC 1.2.1.3). Catalysed by aldehyde dehydrogenase (NAD+): 136972287, Aldh.
  Reduced riboflavin <=> Riboflavin. Reduced riboflavin + NADP+ <=> Riboflavin + NADPH + H+ (R05707, EC 1.5.1.30). Catalysed by biliverdin reductase / flavin reductase: 136978293.
  1-Phosphatidyl-1D-myo-inositol 3,5-bisphosphate <=> 1-Phosphatidyl-1D-myo-inositol 3-phosphate. ATP + 1-Phosphatidyl-1D-myo-inositol 3-phosphate <=> ADP + 1-Phosphatidyl-1D-myo-inositol 3,5-bisphosphate (R05802, EC 2.7.1.150). Catalysed by 1-phosphatidylinositol-3-phosphate 5-kinase: 136989185.
  Globo-H <=> Galactosylgloboside. GDP-L-fucose + Galactosylgloboside <=> GDP + Globo-H (R05968, EC 2.4.1.69). Catalysed by galactoside 2-L-fucosyltransferase 1/2: 136978536, 136979025.
  Gal-TypeIIA glycolipid <=> Type IIIH glycolipid. GDP-L-fucose + Gal-TypeIIA glycolipid <=> GDP + Type IIIH glycolipid (R06031, EC 2.4.1.69). Catalysed by galactoside 2-L-fucosyltransferase 1/2: 136978536, 136979025.
  15(S)-HPETE <=> (15S)-15-Hydroxy-5,8,11-cis-13-trans-eicosatetraenoate. 2 Glutathione + 15(S)-HPETE <=> Glutathione disulfide + (15S)-15-Hydroxy-5,8,11-cis-13-trans-eicosatetraenoate + H2O (R07035, EC 1.11.1.12). Catalysed by phospholipid-hydroperoxide glutathione peroxidase: 136984085.
  1-(1-Alkenyl)-sn-glycero-3-phosphoethanolamine <=> O-1-Alk-1-enyl-2-acyl-sn-glycero-3-phosphoethanolamine. O-1-Alk-1-enyl-2-acyl-sn-glycero-3-phosphoethanolamine + H2O <=> 1-(1-Alkenyl)-sn-glycero-3-phosphoethanolamine + Carboxylate (R07379, EC 3.1.1.4). Catalysed by secretory phospholipase A2: GXIVsPLA2, 136974271, 136981833, 136983082; cytosolic phospholipase A2: 136990912; calcium-independent phospholipase A2: iPLA2-VIA.
  1-(1-Alkenyl)-sn-glycero-3-phosphoethanolamine <=> 1-(1-Alkenyl)-sn-glycerol. 1-(1-Alkenyl)-sn-glycero-3-phosphoethanolamine + H2O <=> 1-(1-Alkenyl)-sn-glycerol + Ethanolamine phosphate (R07380, EC 3.1.4.-). Catalysed by ectonucleotide pyrophosphatase/phosphodiesterase family member 6: 136972620, 136983799.
  1-(1-Alkenyl)-sn-glycero-3-phosphoethanolamine <=> 1-(1-Alkenyl)-sn-glycero-3-phosphate. 1-(1-Alkenyl)-sn-glycero-3-phosphoethanolamine + H2O <=> 1-(1-Alkenyl)-sn-glycero-3-phosphate + Ethanolamine (R07388, EC 3.1.4.39). Catalysed by lysophospholipase D: 136975297.
  9-cis-Retinol <=> 9-cis-Retinal. 9-cis-Retinol + NADP+ <=> 9-cis-Retinal + NADPH + H+ (R08383, EC 1.1.1.-). Catalysed by dehydrogenase/reductase SDR family member 4: 136975099; retinol dehydrogenase 12: 136982367.
  N-Acetyl-D-galactosamine <=> N-Acetyl-alpha-D-galactosamine 1-phosphate. N-Acetyl-D-galactosamine + ATP <=> N-Acetyl-alpha-D-galactosamine 1-phosphate + ADP (R08967, EC 2.7.1.157). Catalysed by N-acetylgalactosamine kinase: Galk (136987414).
  FADH2 <=> FAD. FAD + NADPH + H+ <=> FADH2 + NADP+ (R09520, EC 1.5.1.30). Catalysed by biliverdin reductase / flavin reductase: 136978293.
  Phosphatidylinositol-3,4,5-trisphosphate <=> 1-Phosphatidyl-1D-myo-inositol 3,4-bisphosphate. Phosphatidylinositol-3,4,5-trisphosphate + H2O <=> 1-Phosphatidyl-1D-myo-inositol 3,4-bisphosphate + Orthophosphate (R09827, EC 3.1.3.36). Catalysed by inositol polyphosphate 5-phosphatase INPP5B/F: Ocrl; inositol polyphosphate 5-phosphatase INPP5E: INPP5E; synaptojanin: Synj.
  1D-chiro-Inositol <=> 1-Keto-D-chiro-inositol. 1D-chiro-Inositol + NAD+ <=> 1-Keto-D-chiro-inositol + NADH + H+ (R09951, EC 1.1.1.369). Catalysed by myo-inositol 2-dehydrogenase / D-chiro-inositol 1-dehydrogenase: 136976338.
  2,3-Epoxymenaquinone <=> Menaquinol. 2,3-Epoxymenaquinone + Gla protein + H2O <=> Menaquinol + Gla protein precursor + CO2 + Oxygen (R09991, EC 4.1.1.90). Catalysed by vitamin K-dependent gamma-carboxylase: GC.
  2,3-Epoxymenaquinone <=> Menaquinone. 2,3-Epoxymenaquinone + Dithiothreitol <=> Menaquinone + Oxidized dithiothreitol + H2O (R09992, EC 1.17.4.4). Catalysed by vitamin-K-epoxide reductase (warfarin-sensitive): Vkor.
  Very-long-chain (3R)-3-hydroxyacyl-CoA <=> Very-long-chain trans-2,3-dehydroacyl-CoA. Very-long-chain (3R)-3-hydroxyacyl-CoA <=> Very-long-chain trans-2,3-dehydroacyl-CoA + H2O (R10827, EC 4.2.1.134). Catalysed by very-long-chain (3R)-3-hydroxyacyl-CoA dehydratase: Hacd2 (136972013), Hacd1 (136988478).
  1-Phosphatidyl-1D-myo-inositol 3,5-bisphosphate <=> 1-Phosphatidyl-1D-myo-inositol 5-phosphate. 1-Phosphatidyl-1D-myo-inositol 3,5-bisphosphate + H2O <=> 1-Phosphatidyl-1D-myo-inositol 5-phosphate + Orthophosphate (R10928, EC 3.1.3.95). Catalysed by myotubularin-related protein 1/2: mtm (136982591); myotubularin-related protein 3/4: 136980028; myotubularin-related protein 6/7/8: Mtmr6 (136988058); myotubularin-related protein 14: EDTP (136975647).
  (S)-2-Aminobutanoate <=> 2-Oxobutanoate. (S)-2-Aminobutanoate + 2-Oxoglutarate <=> 2-Oxobutanoate + L-Glutamate (R10991, EC 2.6.1.42). Catalysed by branched-chain amino acid aminotransferase: Bcat.
  (S)-2-Aminobutanoate <=> 2-Oxobutanoate. L-Alanine + 2-Oxobutanoate <=> Pyruvate + (S)-2-Aminobutanoate (R10992, EC 2.6.1.44). Catalysed by alanine-glyoxylate transaminase / (R)-3-amino-2-methylpropionate-pyruvate transaminase: 136986375.
  (S)-2-Aminobutanoate <=> gamma-L-Glutamyl-L-2-aminobutyrate. ATP + L-Glutamate + (S)-2-Aminobutanoate <=> ADP + Orthophosphate + gamma-L-Glutamyl-L-2-aminobutyrate (R10993, EC 6.3.2.2). Catalysed by glutamate---cysteine ligase catalytic subunit: Gclc.
  gamma-L-Glutamyl-L-2-aminobutyrate <=> Ophthalmate. ATP + gamma-L-Glutamyl-L-2-aminobutyrate + Glycine <=> ADP + Orthophosphate + Ophthalmate (R10994, EC 6.3.2.3). Catalysed by glutathione synthase: 136978763.
  1-Phosphatidyl-1D-myo-inositol 3,5-bisphosphate <=> 1-Phosphatidyl-1D-myo-inositol 3-phosphate. 1-Phosphatidyl-1D-myo-inositol 3,5-bisphosphate + H2O <=> 1-Phosphatidyl-1D-myo-inositol 3-phosphate + Orthophosphate (R12124, EC 3.1.3.-). Catalysed by phosphatidylinositol 3,5-bisphosphate 5-phosphatase: FIG4 (136969947).
  Polyprenol <=> Dolichol. Dolichol + NADP+ <=> Polyprenol + NADPH + H+ (R12299, EC 1.3.1.94). Catalysed by 3-oxo-5-alpha-steroid 4-dehydrogenase 3 / polyprenol reductase: 136980375.
  Dolichol <=> Dolichyl phosphate. CTP + Dolichol <=> CDP + Dolichyl phosphate (R01018, EC 2.7.1.108). Catalysed by dolichol kinase: Dolk (136985645).
  Dolichol <=> Dolichal. Dolichol + NADP+ <=> Dolichal + NADPH + H+ (R13403, EC 1.1.1.441). Catalysed by polyprenol dehydrogenase [NAD(P)H]: 136987528.
  Dolichal <=> ditrans,polycis-Polyprenal. Dolichal + NADP+ <=> ditrans,polycis-Polyprenal + NADPH + H+ (R13444, EC 1.3.1.94). Catalysed by 3-oxo-5-alpha-steroid 4-dehydrogenase 3 / polyprenol reductase: 136980375.
  C22972 <=> C22966 + Hexadecanoic acid. C22972 + H2O <=> C22966 + Hexadecanoic acid (R12687, EC 3.-.-.-). Catalysed by GPI inositol-deacylase: PGAP1.
  C22966 <=> C22967. C22966 + H2O <=> C22967 + Unsaturated fatty acid (R13395, EC 3.1.1.-). Catalysed by post-GPI attachment to proteins factor 3: PGAP3.
  Polyprenol <=> ditrans,polycis-Polyprenal. Polyprenol + NAD+ <=> ditrans,polycis-Polyprenal + NADH + H+ (R13402, EC 1.1.1.441). Catalysed by polyprenol dehydrogenase [NAD(P)H]: 136987528.
  Acyl-[acyl-carrier protein] + Malonyl-[acyl-carrier protein] <=> 3-Oxoacyl-[acyl-carrier protein] + CO2 + Acyl-carrier protein (R02768, EC 2.3.1.179). Catalysed by 3-oxoacyl-[acyl-carrier-protein] synthase II: 136986446.

[Other genes on the map]
  RFeSP (136986849): ubiquinol-cytochrome c reductase iron-sulfur subunit [K00411; EC 7.1.1.8]
  136990871: ubiquinol-cytochrome c reductase cytochrome b subunit [K00412]
  Cyt-c1 (136974643): ubiquinol-cytochrome c reductase cytochrome c1 subunit [K00413]
  UQCR-C2 (136976102): ubiquinol-cytochrome c reductase core subunit 2 [K00415]
  UQCR-Q (136988116): ubiquinol-cytochrome c reductase subunit 8 [K00418]
  Hsepi (136977008): heparosan-N-sulfate-glucuronate 5-epimerase [K01793; EC 5.1.3.17]
  ATPsynB (136988327): F-type H+-transporting ATPase subunit b [K02127]
  ATPsynC (136988908): F-type H+-transporting ATPase subunit c [K02128]
  ATPsynE (136977805): F-type H+-transporting ATPase subunit e [K02129]
  ATPsynF (136986790): F-type H+-transporting ATPase subunit f [K02130]
  ATPsynCF6 (136989240): F-type H+-transporting ATPase subunit 6 [K02131]
  blw (136982002): F-type H+-transporting ATPase subunit alpha [K02132]
  ATPsynbeta (136987452): F-type H+-transporting ATPase subunit beta [K02133; EC 7.1.2.2]
  ATPsyndelta (136978298): F-type H+-transporting ATPase subunit delta [K02134]
  ATPsyngamma (136975457): F-type H+-transporting ATPase subunit gamma [K02136]
  ATPsynO (136971826): F-type H+-transporting ATPase subunit O [K02137]
  136987722: F-type H+-transporting ATPase subunit d [K02138]
  ATPsynG (136979983): F-type H+-transporting ATPase subunit g [K02140]
  VhaSFD (136972103): V-type H+-transporting ATPase subunit H [K02144]
  136986149: V-type H+-transporting ATPase subunit A [K02145; EC 7.1.2.2]
  VhaAC39-1 (136990032): V-type H+-transporting ATPase subunit d [K02146]
  136983110: V-type proton ATPase subunit B [K02147]
  Vha44 (136984701): V-type H+-transporting ATPase subunit C [K02148]
  136986307: V-type H+-transporting ATPase subunit D [K02149]
  Vha26 (136973420): V-type H+-transporting ATPase subunit E [K02150]
  Vha14-1 (136971180): V-type H+-transporting ATPase subunit F [K02151]
  136983717: V-type H+-transporting ATPase subunit e [K02153]
  Vha100-1 (136968847): V-type H+-transporting ATPase subunit a [K02154]
  136978718: V-type H+-transporting ATPase subunit a [K02154]
  136985783: V-type H+-transporting ATPase 16kDa proteolipid subunit [K02155]
  Vha16-1 (136987005): V-type H+-transporting ATPase 16kDa proteolipid subunit [K02155]
  Cox11 (136982490): cytochrome c oxidase assembly protein subunit 11 [K02258]
  136990878: cytochrome c oxidase subunit 3 [K02262]
  136969803: cytochrome c oxidase subunit 4 [K02263]
  COX5A (136990247): cytochrome c oxidase subunit 5a [K02264]
  136984888: cytochrome c oxidase subunit 5b [K02265]
  136970535: cytochrome c oxidase subunit 6a [K02266]
  COX6B (136981125): cytochrome c oxidase subunit 6b [K02267]
  136983681: cytochrome c oxidase subunit 7a [K02270]
  136979437: L-fucose mutarotase [K02431; EC 5.1.3.29]
  Oscillin (136972001): glucosamine-6-phosphate deaminase [K02564; EC 3.5.99.6]
  136973285: acetyl-coenzyme A transporter 1 [K03372; EC 2.3.1.-]
  VhaPPA1-1 (136978218): V-type H+-transporting ATPase 21kDa proteolipid subunit [K03661]
  136979319: V-type H+-transporting ATPase S1 subunit [K03662]
  136979604: NADH:quinone reductase (non-electrogenic) [K03885; EC 1.6.5.9]
  ND-18 (136976465): NADH dehydrogenase (ubiquinone) Fe-S protein 4 [K03937]
  ND-15 (136982602): NADH dehydrogenase (ubiquinone) Fe-S protein 5 [K03938]
  ND-13A (136970060): NADH dehydrogenase (ubiquinone) Fe-S protein 6 [K03939]
  ND-B8 (136973258): NADH dehydrogenase (ubiquinone) 1 alpha subcomplex subunit 2 [K03946]
  ND-MLRQ (136976180): NADH dehydrogenase (ubiquinone) 1 alpha subcomplex subunit 4 [K03948]
  ND-13B (136986346): NADH dehydrogenase (ubiquinone) 1 alpha subcomplex subunit 5 [K03949]
  ND-B14 (136986789): NADH dehydrogenase (ubiquinone) 1 alpha subcomplex subunit 6 [K03950]
  136975882: NADH dehydrogenase (ubiquinone) 1 alpha subcomplex subunit 7 [K03951]
  ND-19 (136990218): NADH dehydrogenase (ubiquinone) 1 alpha subcomplex subunit 8 [K03952]
  ND-39 (136977980): NADH dehydrogenase (ubiquinone) 1 alpha subcomplex subunit 9 [K03953]
  ND-42 (136974422): NADH dehydrogenase (ubiquinone) 1 alpha subcomplex subunit 10 [K03954]
  ND-ACP (136987735): NADH dehydrogenase (ubiquinone) 1 alpha/beta subcomplex 1, acyl-carrier protein [K03955]
  ND-B14.7 (136981912): NADH dehydrogenase (ubiquinone) 1 alpha subcomplex subunit 11 [K03956]
  136969376: NADH dehydrogenase (ubiquinone) 1 beta subcomplex subunit 2 [K03958]
  ND-B12 (136985309): NADH dehydrogenase (ubiquinone) 1 beta subcomplex subunit 3 [K03959]
  ND-B15 (136968629): NADH dehydrogenase (ubiquinone) 1 beta subcomplex subunit 4 [K03960]
  ND-SGDH (136977090): NADH dehydrogenase (ubiquinone) 1 beta subcomplex subunit 5 [K03961]
  ND-B17 (136973292): NADH dehydrogenase (ubiquinone) 1 beta subcomplex subunit 6 [K03962]
  ND-B18 (136972096): NADH dehydrogenase (ubiquinone) 1 beta subcomplex subunit 7 [K03963]
  ND-ASHI (136983053): NADH dehydrogenase (ubiquinone) 1 beta subcomplex subunit 8 [K03964]
  ND-B22 (136980125): NADH dehydrogenase (ubiquinone) 1 beta subcomplex subunit 9 [K03965]
  ND-PDSW (136975174): NADH dehydrogenase (ubiquinone) 1 beta subcomplex subunit 10 [K03966]
  ND-B14.5B (136978047): NADH dehydrogenase (ubiquinone) 1 subunit C2 [K03968]
  GAA1 (136988640): GPI-anchor transamidase subunit GAA1 [K05289]
  136970677: GPI-anchor transamidase subunit K [K05290]
  PIG-S (136976605): GPI-anchor transamidase subunit S [K05291]
  PIG-T (136982982): GPI-anchor transamidase subunit T [K05292]
  PIG-U (136990502): GPI-anchor transamidase subunit U [K05293]
  136987441: cytochrome c [K08738]
  NP15.6 (136986078): NADH dehydrogenase (ubiquinone) 1 beta subcomplex subunit 11 [K11351]
  ND-B17.2 (136975934): NADH dehydrogenase (ubiquinone) 1 alpha subcomplex subunit 12 [K11352]
  ND-B16.6 (136980777): NADH dehydrogenase (ubiquinone) 1 alpha subcomplex subunit 13 [K11353]
  136988193: dihydrolipoamide dehydrogenase-binding protein of pyruvate dehydrogenase complex [K13997]
  136981930: cytochrome P450 family 307 subfamily A [K14939]
  Tdc2 (136985390): tyrosine decarboxylase [K22329; EC 4.1.1.25]
  136990418: tyrosine decarboxylase [K22329; EC 4.1.1.25]

[Modules complete in this genome]
  GABA (gamma-Aminobutyrate) shunt (M00027)
  C10-C20 isoprenoid biosynthesis, non-plant eukaryotes (M00367)
  Pyrimidine degradation, uracil => beta-alanine, thymine => 3-aminoisobutanoate (M00046)
  De novo purine biosynthesis, PRPP + glutamine => IMP (M00048)
  Adenine ribonucleotide biosynthesis, IMP => ADP,ATP (M00049)
  Guanine ribonucleotide biosynthesis, IMP => GDP,GTP (M00050)
  Inositol phosphate metabolism, Ins(1,3,4)P3 => phytate (M00132)
  Polyamine biosynthesis, arginine => ornithine => putrescine (M00134)
  Deoxyribonucleotide biosynthesis, ADP/GDP/CDP/UDP => dATP/dGTP/dCTP/dUTP (M00053)
  Leucine degradation, leucine => acetoacetate + acetyl-CoA (M00036)
  GABA biosynthesis, eukaryotes, putrescine => GABA (M00135)
  C1-unit interconversion, eukaryotes (M00141)
  Glycosaminoglycan biosynthesis, linkage tetrasaccharide (M00057)
  Glycosaminoglycan biosynthesis, chondroitin sulfate backbone (M00058)
  Glycosaminoglycan biosynthesis, heparan sulfate backbone (M00059)
  Cysteine biosynthesis, homocysteine + serine => cysteine (M00338)
  Tryptophan metabolism, tryptophan => kynurenine => 2-aminomuconate (M00038)
  Catecholamine biosynthesis, tyrosine => dopamine => noradrenaline => adrenaline (M00042)
  Histidine degradation, histidine => N-formiminoglutamate => glutamate (M00045)
  NADH dehydrogenase (ubiquinone) Fe-S protein/flavoprotein complex, mitochondria (M00143)
  Succinate dehydrogenase (ubiquinone) (M00148)
  Citrate cycle, first carbon oxidation, oxaloacetate => 2-oxoglutarate (M00010)
  Citrate cycle, second carbon oxidation, 2-oxoglutarate => oxaloacetate (M00011)
  Glycolysis, core module involving three-carbon compounds (M00002)
  Gluconeogenesis, oxaloacetate => fructose-6P (M00003)
  PRPP biosynthesis, ribose-5P => PRPP (M00005)
  Glycolysis (Embden-Meyerhof pathway), glucose => pyruvate (M00001)
  Pentose phosphate pathway, non-oxidative phase, fructose-6P => ribose-5P (M00007)
  Citrate cycle (TCA cycle, Krebs cycle) (M00009)
  Proline biosynthesis, glutamate => proline (M00015)
  Coenzyme A biosynthesis, pantothenate => CoA (M00120)
  C5 isoprenoid biosynthesis, mevalonate pathway (M00095)
  Acylglycerol degradation (M00098)
  Sphingosine biosynthesis (M00099)
  Sphingosine degradation (M00100)
  Propanoyl-CoA metabolism, propanoyl-CoA => succinyl-CoA (M00741)
  Cytochrome bc1 complex respiratory unit (M00151)
  UDP-Glc biosynthesis, Glc => UDP-Glc (M00549)
  Glycine cleavage system (M00621)
  UDP-Gal biosynthesis, Gal => UDP-Gal (M00554)
  N-glycan precursor trimming (M00073)
  V-type ATPase, eukaryotes (M00160)
  Heparan sulfate degradation (M00078)
  Keratan sulfate degradation (M00079)
  Fatty acid biosynthesis, initiation (M00082)
  Fatty acid biosynthesis, elongation (M00083)
  Pyruvate oxidation, pyruvate => acetyl-CoA (M00307)
  Fatty acid elongation in mitochondria (M00085)
  beta-Oxidation (M00087)
  Phosphatidylcholine (PC) biosynthesis, choline => PC (M00090)
  Phosphatidylethanolamine (PE) biosynthesis, ethanolamine => PE (M00092)
  Ceramide biosynthesis (M00094)
  beta-Oxidation, peroxisome, VLCFA (M00861)
  Heme biosynthesis, animals and fungi, glycine => heme (M00868)
  Tetrahydrobiopterin biosynthesis, GTP => BH4 (M00842)
  Glycogen degradation, glycogen => glucose-6P (M00855)
  Glycogen biosynthesis, glucose-1P => glycogen/starch (M00854)
  Lipoic acid biosynthesis, eukaryotes, octanoyl-ACP => dihydrolipoyl-H (M00882)
  Lipoic acid biosynthesis, animals and bacteria, octanoyl-ACP => dihydrolipoyl-H => dihydrolipoyl-E2 (M00883)
  Molybdenum cofactor biosynthesis, GTP => molybdenum cofactor (M00880)
  UDP-GlcNAc biosynthesis, eukaryotes, Fru-6P => UDP-GlcNAc (M00892)
  Pyrimidine deoxyribonucleotide biosynthesis, UDP => dTTP (M00938)
  Proline degradation, proline => glutamate (M00970)
  Proline metabolism (M00972)
  Betaine metabolism, animals, betaine => glycine (M00974)
  NAD biosynthesis, tryptophan => quinolinate => NAD (M00912)
  GDP-L-Fuc biosynthesis, GDP-Man => GDP-L-Fuc (M01016)
  GPI-anchor remodeling (M00983)
  UDP-GlcNAc biosynthesis, GlcNAc => UDP-GlcNAc (M01003)
  GDP-Man biosynthesis, Man => GDP-Man (M01015)
  GDP-Man biosynthesis, Fru-6P => GDP-Man (M01000)
